# Cardiolipin Biosynthesis CL(i-13:0/14:0/17:0/i-22:0) (SMP0231358)

Organism: Homo sapiens
Category: Metabolite Pathway / Metabolic

## Description
Cardiolipin (CL) is an important component of the inner mitochondrial membrane where it constitutes about 20% of the total lipid composition. It is essential for the optimal function of numerous enzymes that are involved in mitochondrial energy metabolism (Wikipedia). Cardiolipin biosynthesis occurs mainly in the mitochondria, but there also exists an alternative synthesis route for CDP-diacylglycerol that takes place in the endoplasmic reticulum. This second route may supplement this pathway. All membrane-localized enzymes are coloured dark green in the image. First, dihydroxyacetone phosphate (or glycerone phosphate) from glycolysis is used by the cytosolic enzyme glycerol-3-phosphate dehydrogenase [NAD(+)] to synthesize sn-glycerol 3-phosphate. Second, the mitochondrial outer membrane enzyme glycerol-3-phosphate acyltransferase esterifies an acyl-group to the sn-1 position of sn-glycerol 3-phosphate to form 1-acyl-sn-glycerol 3-phosphate (lysophosphatidic acid or LPA). Third, the enzyme 1-acyl-sn-glycerol-3-phosphate acyltransferase converts LPA into phosphatidic acid (PA or 1,2-diacyl-sn-glycerol 3-phosphate) by esterifying an acyl-group to the sn-2 position of the glycerol backbone. PA is then transferred to the inner mitochondrial membrane to continue cardiolipin synthesis. Fourth, magnesium-dependent phosphatidate cytidylyltransferase catalyzes the conversion of PA into CDP-diacylglycerol. Fifth, CDP-diacylglycerol--glycerol-3-phosphate 3-phosphatidyltransferase synthesizes phosphatidylglycerophosphate (PGP). Sixth, phosphatidylglycerophosphatase and protein-tyrosine phosphatase dephosphorylates PGP to form phosphatidylglycerol (PG). Last, cardiolipin synthase catalyzes the synthesis of cardiolipin by transferring a phosphatidyl group from a second CDP-diacylglycerol to PG. It requires a divalent metal cation cofactor.

## Proteins
Glycerol-3-phosphate dehydrogenase [NAD(+)], cytoplasmic (GPD1, P21695); 1-Acyl-sn-glycerol-3-phosphate acyltransferase epsilon (AGPAT5, Q9NUQ2); Phosphatidate cytidylyltransferase 2 (CDS2, O95674); CDP-diacylglycerol--glycerol-3-phosphate 3-phosphatidyltransferase, mitochondrial (PGS1, Q32NB8); Phosphatidylglycerophosphatase and protein-tyrosine phosphatase 1 (PTPMT1, Q8WUK0); Cardiolipin synthase (CRLS1, Q9UJA2); Glycerol-3-phosphate acyltransferase

## Genes in the diagram
GPAM

## Metabolites
Coenzyme A; Cytidine monophosphate; Cytidine triphosphate; Dihydroxyacetone phosphate; Glycerol 3-phosphate; Hydrogen Ion; Isotridecanoyl-CoA; LysoPA(i-13:0/0:0); NAD; NADH; PG(16:0/16:0); Phosphate; Pyrophosphate; Tetradecanoyl-CoA ; Water

## Reactions among these elements
1. Dihydroxyacetone phosphate + NADH => Glycerol 3-phosphate + NAD; catalysed by Glycerol-3-phosphate dehydrogenase [NAD(+)], cytoplasmic (GPD1)
2. Isotridecanoyl-CoA + Glycerol 3-phosphate => Coenzyme A + LysoPA(i-13:0/0:0); catalysed by Glycerol-3-phosphate acyltransferase (GPAM)

## References
PMID 16678169, PMID 21173190, PMID 22409430, PMID 16460752, PMID 24549054, PMID 7772607, PMID 14702039, PMID 17974005